Glycine, serine and threonine metabolism in Bacteroidales bacterium UBA1180
Subsystem of 1950381.0 (lanl/friendlyNets), a genome-scale metabolic model of Bacteroidales bacterium UBA1180. It holds 21 reactions and 29 genes.
The model file names no subsystems; reactions are grouped by the subsystem or pathway that their identifiers have in BiGG, VMH, KEGG or MetaCyc, so a group may be only a fragment of its pathway.

1. ATP:L-aspartate 4-phosphotransferase (rxn00337_c0), EC 2.7.2.4
   ATP + L-Aspartate ⇌ 4-Phospho-L-aspartate + ADP  (cytosol)
   Genes: MDA3821410.1 or MDA3822485.1

2. L-Aspartate-4-semialdehyde:NADP+ oxidoreductase (phosphorylating) (rxn01643_c0), EC 1.2.1.11
   NADPH + H+ + 4-Phospho-L-aspartate → NADP + Phosphate + L-Aspartate4-semialdehyde  (cytosol)
   Genes: MDA3821473.1 or MDA3822846.1

3. O-phospho-L-serine phosphohydrolase (rxn00420_c0), EC 3.1.3.3
   phosphoserine + H2O → Phosphate + L-Serine  (cytosol)
   Genes: MDA3823340.1

4. L-serine ammonia-lyase (rxn00165_c0), EC 4.2.1.13, 4.3.1.17, 4.3.1.19
   L-Serine → NH3 + Pyruvate  (cytosol)
   Genes: MDA3823943.1 and MDA3823943.1

5. 5,10-Methylenetetrahydrofolate:glycine hydroxymethyltransferase (rxn00692_c0), EC 2.1.2.1
   H2O + Glycine + 5-10-Methylenetetrahydrofolate ⇌ Tetrahydrofolate + L-Serine  (cytosol)
   Genes: MDA3821436.1 or MDA3824309.1 or MDA3821913.1

6. L-serine hydro-lyase [adding 1-C-(indol-3-yl)glycerol 3-phosphate; L-tryptophan and glyceraldehyde-3-phosphate-forming] (rxn01964_c0), EC 4.2.1.20
   L-Serine + Indoleglycerol phosphate → H2O + L-Tryptophan + Glyceraldehyde3-phosphate  (cytosol)
   Genes: MDA3823157.1 and MDA3823156.1

7. L-serine hydro-lyase (adding homocysteine; L-cystathionine-forming) (rxn15167_c0), EC 4.2.1.22
   L-Serine + Homocysteine → (2R)-2-azaniumyl-4-{[(2R)-2-azaniumyl-2-carboxylatoethyl]sulfanyl}butanoate + H2O  (cytosol)

8. CYSTAGLY-RXN (rxn30633_c0)
   H2O + (2R)-2-azaniumyl-4-{[(2R)-2-azaniumyl-2-carboxylatoethyl]sulfanyl}butanoate → NH3 + L-Cysteine + 2-Oxobutyrate  (cytosol)

9. S-aminomethyldihydrolipoylprotein:(6S)-tetrahydrofolate aminomethyltransferase (ammonia-forming) (rxn06600_c0), EC 2.1.2.10
   Tetrahydrofolate + S-Aminomethyldihydrolipoylprotein → NH3 + 5-10-Methylenetetrahydrofolate + Dihydrolipolprotein  (cytosol)
   Genes: MDA3822613.1

10. dihydrolipoylprotein:NAD+ oxidoreductase (rxn06493_c0), EC 1.8.1.4
   Dihydrolipolprotein + NAD ⇌ Lipoylprotein + NADH + H+  (cytosol)
   Genes: MDA3822126.1

11. glycine:lipoylprotein oxidoreductase (decarboxylating and acceptor-aminomethylating) (rxn06377_c0), EC 1.4.4.2
   Glycine + H+ + Lipoylprotein → S-Aminomethyldihydrolipoylprotein + CO2  (cytosol)
   Genes: MDA3821599.1 or MDA3823447.1 or MDA3823714.1

12. O-phospho-L-homoserine phosphate-lyase (adding water;L-threonine-forming) (rxn01069_c0), EC 4.2.3.1, 4.2.99.2
   O-Phospho-L-homoserine + H2O → Phosphate + L-Threonine  (cytosol)
   Genes: MDA3823918.1

13. L-Threonine:NAD+ oxidoreductase (rxn01068_c0), EC 1.1.1.103
   NAD + L-Threonine ⇌ L-2-Amino-acetoacetate + NADH + H+  (cytosol)
   Genes: MDA3821747.1

14. L-threonine acetaldehyde-lyase (glycine-forming) (rxn00541_c0), EC 4.1.2.5
   L-Threonine ⇌ Glycine + Acetaldehyde  (cytosol)
   Genes: MDA3821038.1

15. L-Allothreonine acetaldehyde-lyase (rxn04142_c0), EC 4.1.2.48, 4.1.2.49, 4.1.2.5
   L-Allothreonine ⇌ Glycine + Acetaldehyde  (cytosol)
   Genes: MDA3821038.1

16. Acetyl-CoA:glycine C-acetyltransferase (rxn00274_c0), EC 2.3.1.29
   Acetyl-CoA + Glycine → CoA + L-2-Amino-acetoacetate  (cytosol)
   Genes: MDA3821746.1

17. Succinyl-CoA:glycine C-succinyl-transferase(decarboxylating) (rxn00599_c0), EC 2.3.1.37
   Glycine + H+ + Succinyl-CoA → CoA + CO2 + 5-Aminolevulinate  (cytosol)

18. 3-Phospho-D-glycerate:NAD+ 2-oxidoreductase (rxn01101_c0), EC 1.1.1.95
   NAD + 3-Phosphoglycerate ⇌ 3-Phosphonooxypyruvate + NADH + H+  (cytosol)
   Genes: MDA3823120.1 or MDA3823592.1

19. 3-Phosphoserine:2-oxoglutarate aminotransferase (rxn02914_c0), EC 2.6.1.52
   2-Oxoglutarate + phosphoserine ⇌ L-Glutamate + 3-Phosphonooxypyruvate  (cytosol)
   Genes: MDA3823593.1

20. L-cystathionine cysteine-lyase (deaminating; 2-oxobutanoate-forming) (rxn00742_c0), EC 4.4.1.1
   Cystathionine + H2O → NH3 + L-Cysteine + 2-Oxobutyrate  (cytosol)
   Genes: MDA3823041.1

21. choline dehydrogenase (rxn10770_c0), EC 1.1.1.1
   NAD + Choline ⇌ Betaine aldehyde + NADH + H+  (cytosol)
   Genes: MDA3822232.1 or MDA3821900.1 or MDA3821302.1 or MDA3823332.1 or MDA3824282.1

Genes: MDA3823943.1, MDA3822126.1, MDA3821410.1, MDA3822485.1, MDA3821436.1, MDA3824309.1, MDA3821913.1, MDA3821473.1, MDA3822846.1, MDA3823340.1, MDA3823918.1, MDA3821599.1, MDA3823447.1, MDA3823714.1, MDA3823120.1, MDA3823592.1, MDA3822613.1, MDA3821747.1, MDA3823041.1, MDA3821038.1, MDA3822232.1, MDA3821900.1, MDA3821302.1, MDA3823332.1, MDA3824282.1, MDA3823157.1, MDA3823156.1, MDA3821746.1, MDA3823593.1